# Cardiolipin Biosynthesis CL(16:0/16:0/a-17:0/i-18:0) (SMP0223497)

Organism: Homo sapiens
Category: Metabolite Pathway / Metabolic

## Description
Cardiolipin (CL) is an important component of the inner mitochondrial membrane where it constitutes about 20% of the total lipid composition. It is essential for the optimal function of numerous enzymes that are involved in mitochondrial energy metabolism (Wikipedia). Cardiolipin biosynthesis occurs mainly in the mitochondria, but there also exists an alternative synthesis route for CDP-diacylglycerol that takes place in the endoplasmic reticulum. This second route may supplement this pathway. All membrane-localized enzymes are coloured dark green in the image. First, dihydroxyacetone phosphate (or glycerone phosphate) from glycolysis is used by the cytosolic enzyme glycerol-3-phosphate dehydrogenase [NAD(+)] to synthesize sn-glycerol 3-phosphate. Second, the mitochondrial outer membrane enzyme glycerol-3-phosphate acyltransferase esterifies an acyl-group to the sn-1 position of sn-glycerol 3-phosphate to form 1-acyl-sn-glycerol 3-phosphate (lysophosphatidic acid or LPA). Third, the enzyme 1-acyl-sn-glycerol-3-phosphate acyltransferase converts LPA into phosphatidic acid (PA or 1,2-diacyl-sn-glycerol 3-phosphate) by esterifying an acyl-group to the sn-2 position of the glycerol backbone. PA is then transferred to the inner mitochondrial membrane to continue cardiolipin synthesis. Fourth, magnesium-dependent phosphatidate cytidylyltransferase catalyzes the conversion of PA into CDP-diacylglycerol. Fifth, CDP-diacylglycerol--glycerol-3-phosphate 3-phosphatidyltransferase synthesizes phosphatidylglycerophosphate (PGP). Sixth, phosphatidylglycerophosphatase and protein-tyrosine phosphatase dephosphorylates PGP to form phosphatidylglycerol (PG). Last, cardiolipin synthase catalyzes the synthesis of cardiolipin by transferring a phosphatidyl group from a second CDP-diacylglycerol to PG. It requires a divalent metal cation cofactor.

## Reactions among these elements
1. Dihydroxyacetone phosphate + NADH => Glycerol 3-phosphate + NAD; catalyst: Glycerol-3-phosphate dehydrogenase [NAD(+)], cytoplasmic (GPD1)

## Proteins
Glycerol-3-phosphate dehydrogenase [NAD(+)], cytoplasmic (GPD1, P21695); 1-Acyl-sn-glycerol-3-phosphate acyltransferase epsilon (AGPAT5, Q9NUQ2); Phosphatidate cytidylyltransferase 2 (CDS2, O95674); CDP-diacylglycerol--glycerol-3-phosphate 3-phosphatidyltransferase, mitochondrial (PGS1, Q32NB8); Phosphatidylglycerophosphatase and protein-tyrosine phosphatase 1 (PTPMT1, Q8WUK0); Cardiolipin synthase (CRLS1, Q9UJA2); Glycerol-3-phosphate acyltransferase

## Genes in the diagram
GPAM

## Metabolites
CDP-DG(14:0/14:0); CDP-DG(16:0/14:0); Coenzyme A; Cytidine monophosphate; Cytidine triphosphate; Dihydroxyacetone phosphate; Glycerol 3-phosphate; Hydrogen Ion; LysoPA(16:0/0:0); NAD; NADH; Oleoyl-CoA; PA(16:0/14:0); PG(16:0/16:0); PGP(16:0/14:0); Phosphate; Pyrophosphate; Tetradecanoyl-CoA ; Water

## References
PMID 16678169, PMID 21173190, PMID 22409430, PMID 18238778, PMID 16460752, PMID 24549054, PMID 7772607, PMID 14702039, PMID 17974005